One subsystem of 1305849.3 (emmamglass/PATHGENN), a genome-scale metabolic model of Enterococcus faecium Aus0085: 18 reactions and 20 genes.
The model file names no subsystems; reactions are grouped by the subsystem or pathway that their identifiers have in BiGG, VMH, KEGG or MetaCyc, so a group may be only a fragment of its pathway.
Gene identifiers with a prefix, such as scya:EJ357_22515, appear to be sequence matches in KEGG and can belong to other species.

1. Maleamate Amidohydrolase, EC 3.5.1.107
   Maleate + NH3 <=> Maleamate + H2O  (cytosol)
   Genes: scya:EJ357_22515

2. Rxnbwi-19.X, EC 2.7.1.23
   ATP + NAD <=> NADP + ADP + H+  (cytosol)
   Genes: efc:EFAU004_02476

3. NAD diphosphatase, EC 3.6.1.22, 3.6.1.9
   H2O + NAD => AMP + 2 H+ + Nicotinamide ribonucleotide  (cytosol)
   Genes: cser:CCO03_11330

4. Atp:Nicotinamide-Nucleotide Adenylyltransferase, Nucleus, EC 2.7.7.1, 2.7.7.18
   Nicotinamide ribonucleotide + ATP <=> NAD + PPi  (cytosol)
   Genes: smf:Smon_0517 or efc:EFAU004_01311 or clt:CM240_1495 or mul:MUL_3692

5. ATP:N-ribosylnicotinamide 5'-phosphotransferase, EC 2.7.1.22
   ATP + N-Ribosylnicotinamide <=> ADP + H+ + Nicotinamide ribonucleotide  (cytosol)
   Genes: smf:Smon_0517

6. Nicotinamide-D-ribonucleotide amidohydrolase, EC 3.5.1.42
   H2O + Nicotinamide ribonucleotide <=> NH3 + Nicotinate ribonucleotide  (cytosol)
   Genes: efc:EFAU004_02643

7. Atp:Nicotinamide-Nucleotide Adenylyltransferase, Nucleus, EC 2.7.7.1, 2.7.7.18
   Nicotinate ribonucleotide + ATP => Deamido-NAD + PPi  (cytosol)
   Genes: smf:Smon_0517 or efc:EFAU004_01311 or clt:CM240_1495 or mul:MUL_3692

8. Nad(+) Synthetase, EC 6.3.1.5, 6.3.5.1
   ATP + NH3 + Deamido-NAD => NAD + PPi + AMP + 2 H+  (cytosol)
   Genes: efc:EFAU004_02352

9. Deamino-NAD+ nucleotidohydrolase, EC 3.6.1.22, 3.6.1.9
   H2O + Deamido-NAD <=> AMP + 2 H+ + Nicotinate ribonucleotide  (cytosol)
   Genes: cser:CCO03_11330

10. Nicotinate D-ribonucleotide phosphohydrolase, EC 3.1.3.5
   H2O + Nicotinate ribonucleotide => Phosphate + Nicotinate D-ribonucleoside  (cytosol)
   Genes: pste:PSTEL_07250 or pbd:PBOR_07540 or bmet:BMMGA3_14325

11. Nicotinate D-ribonucleoside:orthophosphate ribosyltransferase, EC 2.4.2.1
   Nicotinate D-ribonucleoside + Phosphate <=> H+ + Niacin + Ribose 1-phosphate  (cytosol)
   Genes: efc:EFAU004_00085 or efc:EFAU004_00086

12. Nicotinamidase, EC 3.5.1.19, 3.5.1.4
   Nicotinamide + H2O <=> NH3 + Niacin  (cytosol)
   Genes: carc:NY10_1468 or afg:AFULGI_00024210 or tep:TepRe1_1603

13. Nicotinate Phosphoribosyltransferase, EC 2.4.2.11
   PPi + Nicotinate ribonucleotide <=> PRPP + Niacin  (cytosol)
   Genes: aaxa:NCTC10138_01451 or efc:EFAU004_02353

14. N-Ribosylnicotinamide:orthophosphate ribosyltransferase, EC 2.4.2.1
   Phosphate + N-Ribosylnicotinamide <=> H+ + Nicotinamide + Ribose 1-phosphate  (cytosol)
   Genes: efc:EFAU004_00085 or efc:EFAU004_00086

15. Nicotinate-Nucleotide:Pyrophosphate Phosphoribosyltransferase (Carboxylating), EC 2.4.2.19
   CO2 + PPi + Nicotinate ribonucleotide => Quinolinate + H+ + PRPP  (cytosol)

16. Glycerone Phosphate:Iminosuccinate Alkyltransferase (Cyclizing), EC 2.5.1.72
   2 H2O + Phosphate + H+ + Quinolinate => Glycerone-phosphate + Iminoaspartate  (cytosol)

17. Nicotinamide ribonucleotide phosphohydrolase, EC 3.1.3.5
   H2O + Nicotinamide ribonucleotide <=> Phosphate + N-Ribosylnicotinamide  (cytosol)
   Genes: pste:PSTEL_07250 or pbd:PBOR_07540 or bmet:BMMGA3_14325

18. N-ribosylnicotinamide ribohydrolase, EC 3.2.2.-, 3.2.2.1
   N-Ribosylnicotinamide + H2O => beta-D-Ribofuranose + H+ + Nicotinamide  (cytosol)
   Genes: efau:EFAU085_02095

Genes: carc:NY10_1468, afg:AFULGI_00024210, tep:TepRe1_1603, efau:EFAU085_02095, smf:Smon_0517, efc:EFAU004_01311, clt:CM240_1495, mul:MUL_3692, efc:EFAU004_02352, scya:EJ357_22515, efc:EFAU004_02643, efc:EFAU004_02476, efc:EFAU004_00085, efc:EFAU004_00086, cser:CCO03_11330, pste:PSTEL_07250, pbd:PBOR_07540, bmet:BMMGA3_14325, aaxa:NCTC10138_01451, efc:EFAU004_02353

Subsystem: Nicotinate and nicotinamide metabolism